GCA_900637515.1 (dienerlab/2026_strain_course): poly(glycerol phosphate) wall teichoic acid biosynthesis
Organism: an organism or community that the file does not name
5 reactions and 3 genes.

1. ATP phosphohydrolase (protein-secreting) (rxn00062_c0), EC 7.1.2.2
   H2O + ATP → Phosphate + H+ + ADP  (cytosol)
   Genes: LR134375_1_1586

2. UDP-N-acetyl-D-glucosamine 2-epimerase (rxn00292_c0), EC 5.1.3.14
   H2O + UDP-N-acetylglucosamine → UDP + N-Acetyl-D-mannosamine  (cytosol)

3. UDP-N-acetyl-D-glucosamine 2-epimerase (rxn00297_c0), EC 5.1.3.14
   UDP-N-acetylglucosamine ⇌ UDP-N-acetyl-D-mannosamine  (cytosol)
   Genes: LR134375_1_1592

4. N-acetyl-D-mannosamine N-acetylmannosaminohydrolase (rxn01953_c0), EC 5.1.3.14
   H2O + UDP-N-acetyl-D-mannosamine → UDP + N-Acetyl-D-mannosamine  (cytosol)
   Genes: LR134375_1_1592

5. UDP-N-acetyl-D-glucosamine:undecaprenyl-phosphate N-acetyl-D-glucosamine phosphotransferase (rxn08040_c0), EC 2.7.8.33
   UDP-N-acetylglucosamine + Undecaprenylphosphate ⇌ UMP + Undecaprenyl diphospho N-acetyl-glucosamine  (cytosol)
   Genes: LR134375_1_1593